A KEGG organism pathway
Organism: Candidatus Xianfuyuplasma coldseepsis (Prokaryotes > Bacteria > Mycoplasmatota > Xianfuyuplasma)
Projected from a reference pathway through KEGG orthologs, so not all of it need apply to this organism.

Reaction sequence 1
1) D-Fructose 6-phosphate => D-Glucosamine 6-phosphate. L-Glutamine + D-Fructose 6-phosphate <=> L-Glutamate + D-Glucosamine 6-phosphate (R00768, EC 2.6.1.16). Catalysed by glutamine---fructose-6-phosphate transaminase (isomerizing): glmS (G4Z02_08140).
2) D-Glucosamine 6-phosphate => alpha-D-Glucosamine 1-phosphate. alpha-D-Glucosamine 1-phosphate <=> D-Glucosamine 6-phosphate (R02060, EC 5.4.2.10). Catalysed by phosphoglucosamine mutase: G4Z02_08145.
3) alpha-D-Glucosamine 1-phosphate => N-Acetyl-alpha-D-glucosamine 1-phosphate. Acetyl-CoA + alpha-D-Glucosamine 1-phosphate <=> CoA + N-Acetyl-alpha-D-glucosamine 1-phosphate (R05332, EC 2.3.1.157). Catalysed by bifunctional UDP-N-acetylglucosamine pyrophosphorylase / glucosamine-1-phosphate N-acetyltransferase: glmU (G4Z02_08150).
4) N-Acetyl-alpha-D-glucosamine 1-phosphate => UDP-N-acetyl-alpha-D-glucosamine. UTP + N-Acetyl-alpha-D-glucosamine 1-phosphate <=> Diphosphate + UDP-N-acetyl-alpha-D-glucosamine (R00416, EC 2.7.7.23). Catalysed by bifunctional UDP-N-acetylglucosamine pyrophosphorylase / glucosamine-1-phosphate N-acetyltransferase: glmU.

Reaction sequence 2
1) alpha-D-Galactose => alpha-D-Galactose 1-phosphate. ATP + alpha-D-Galactose <=> ADP + alpha-D-Galactose 1-phosphate (R01092, EC 2.7.1.6). Catalysed by galactokinase: G4Z02_00880.
2) alpha-D-Galactose 1-phosphate => UDP-alpha-D-galactose. UDP-glucose + alpha-D-Galactose 1-phosphate <=> D-Glucose 1-phosphate + UDP-alpha-D-galactose (R00955, EC 2.7.7.12). Catalysed by UDPglucose--hexose-1-phosphate uridylyltransferase: G4Z02_00870.

Reaction sequence 3
1) GDP-mannose => GDP-4-dehydro-6-deoxy-D-mannose. GDP-mannose <=> GDP-4-dehydro-6-deoxy-D-mannose + H2O (R00888, EC 4.2.1.47). Catalysed by GDPmannose 4,6-dehydratase: gmd (G4Z02_01740).
2) GDP-4-dehydro-6-deoxy-D-mannose => GDP-L-fucose. GDP-L-fucose + NADP+ <=> GDP-4-dehydro-6-deoxy-D-mannose + NADPH + H+ (R05692, EC 1.1.1.271). Catalysed by GDP-L-fucose synthase: G4Z02_01735.

Reaction sequence 4 (genes listed for only part of it)
1) alpha-D-Glucose => alpha-D-Glucose 6-phosphate. ATP + alpha-D-Glucose <=> ADP + alpha-D-Glucose 6-phosphate (R01786, EC 2.7.1.2). Catalysed by glucokinase: G4Z02_09225.
2) alpha-D-Glucose 6-phosphate => D-Glucose 1-phosphate. D-Glucose 1-phosphate <=> alpha-D-Glucose 6-phosphate (R00959, EC 5.4.2.2). Catalysed by phosphoglucomutase: G4Z02_00530.
3) D-Glucose 1-phosphate => UDP-glucose. Reaction R00289. No gene is listed for this step.

Further reactions
- D-Fructose 6-phosphate <=> D-Mannose 6-phosphate. D-Mannose 6-phosphate <=> D-Fructose 6-phosphate (R00772, EC 5.3.1.8). Catalysed by mannose-6-phosphate isomerase: G4Z02_01710.
- UDP-glucose => UDP-glucuronate. UDP-glucose + H2O + 2 NAD+ <=> UDP-glucuronate + 2 NADH + 2 H+ (R00286, EC 1.1.1.22). Catalysed by UDPglucose 6-dehydrogenase: G4Z02_01730.
- 2,4-Diacetamido-2,4,6-trideoxy-D-mannopyranose => N,N'-Diacetyllegionaminate. 2,4-Diacetamido-2,4,6-trideoxy-D-mannopyranose + Phosphoenolpyruvate + H2O <=> N,N'-Diacetyllegionaminate + Orthophosphate (R10304, EC 2.5.1.101). Catalysed by N,N'-diacetyllegionaminate synthase: neuB (G4Z02_01770).
- UDP-glucose <=> UDP-alpha-D-galactose (R00291, EC 5.1.3.2). Catalysed by UDP-glucose 4-epimerase: galE (G4Z02_00875), galE (G4Z02_01720).
- D-Glucose 1-phosphate => ADP-glucose. ATP + D-Glucose 1-phosphate <=> Diphosphate + ADP-glucose (R00948, EC 2.7.7.27). Catalysed by glucose-1-phosphate adenylyltransferase: G4Z02_00600, G4Z02_08680.
- alpha-D-Glucose 6-phosphate <=> D-Fructose 6-phosphate (R13199, EC 5.3.1.9). Catalysed by glucose-6-phosphate isomerase: G4Z02_03755.
- D-Fructose => D-Fructose 6-phosphate. ATP + D-Fructose <=> ADP + D-Fructose 6-phosphate (R00760, EC 2.7.1.4). Catalysed by fructokinase: G4Z02_04765.

Name of this pathway: Biosynthesis of nucleotide sugars - Candidatus Xianfuyuplasma coldseepsis
KEGG pathway xcl01250
Class: Pathway map

Modules complete in this genome
- UDP-Gal biosynthesis, Gal => UDP-Gal (M00554)
- UDP-GlcNAc biosynthesis, prokaryotes, Fru-6P => UDP-GlcNAc (M00909)
- GDP-L-Fuc biosynthesis, GDP-Man => GDP-L-Fuc (M01016)
